A KEGG organism pathway
Organism: Chlamydia trachomatis A/363 (Prokaryotes > Bacteria > Chlamydiota > Chlamydia)
Derived from the reference map by orthology, which does not show that the pathway is active here.

Reactions
- L-Selenocysteine => L-Alanine + Hydrogen selenide. L-Selenocysteine + Reduced acceptor <=> Hydrogen selenide + L-Alanine + Acceptor (R03599, EC 4.4.1.16). Catalysed by cysteine desulfurase / selenocysteine lyase: A363_00740.
- L-Selenomethionine => Selenomethionyl-tRNA(Met). ATP + L-Selenomethionine + tRNA(Met) <=> AMP + Diphosphate + Selenomethionyl-tRNA(Met) (R04773, EC 6.1.1.10). Catalysed by methionyl-tRNA synthetase: A363_00034.
- Selenite => Hydrogen selenide. Hydrogen selenide + 3 NADP+ + 3 H2O <=> Selenite + 3 NADPH + 5 H+ (R03596, EC 1.8.1.9). Catalysed by thioredoxin reductase (NADPH): A363_00102.
- Methylselenic acid => Methaneselenol. 2 NADPH + 2 H+ + Methylselenic acid <=> 2 NADP+ + 2 H2O + Methaneselenol (R09372, EC 1.8.1.9). Catalysed by thioredoxin reductase (NADPH): A363_00102.

The pathway described above: Selenocompound metabolism - Chlamydia trachomatis A/363
KEGG pathway ctrq00450
Class: Metabolism > Metabolism of other amino acids
